One subsystem of blankName (saracardoso/Metabolic_Models), a genome-scale metabolic model of Homo sapiens: 4034 reactions and 586 genes (part 21 of 21).

3913. Transport of Sphingomyelin (D18:1/17:0), EC 2.3.1.13
   Sm (D18:1/17:0), Sphingomyelin [cytosol] -> Sm (D18:1/17:0), Sphingomyelin [extracellular] Closed in the default model.

3914. Transport of Sphingomyelin (D18:1/17:0), Vescicular, EC 3.6.3.1
   Sm (D18:1/17:0), Sphingomyelin [extracellular] -> Sm (D18:1/17:0), Sphingomyelin [cytosol]
   Evidence: PMID 11581500, 10856719 Closed in the default model.

3915. Transport of Sphingomyelin (D18:1/17:0), Active, EC 3.6.3.44
   ATP [cytosol] + H2O [cytosol] + Sm (D18:1/17:0), Sphingomyelin [cytosol] -> ADP [cytosol] + H+ [cytosol] + Pi [cytosol] + Sm (D18:1/17:0), Sphingomyelin [extracellular]
   Genes: ABCB1 or ABCC1 Closed in the default model.

3916. Transport of Sphingomyelin (D18:1/18:0)
   Sm (D18:1/18:0), Sphingomyelin [cytosol] -> Sm (D18:1/18:0), Sphingomyelin [extracellular] Closed in the default model.

3917. Transport of Sphingomyelin (D18:1/18:0), Vescicular
   Sm (D18:1/18:0), Sphingomyelin [extracellular] -> Sm (D18:1/18:0), Sphingomyelin [cytosol]
   Evidence: PMID 11581500, 10856719 Closed in the default model.

3918. Transport of Sphingomyelin (D18:1/18:0), Active, EC 3.6.3.44
   ATP [cytosol] + H2O [cytosol] + Sm (D18:1/18:0), Sphingomyelin [cytosol] -> ADP [cytosol] + H+ [cytosol] + Pi [cytosol] + Sm (D18:1/18:0), Sphingomyelin [extracellular]
   Genes: ABCB1 or ABCC1 Closed in the default model.

3919. Transport of Sphingomyelin (D18:1/18:1)
   Sm (D18:1/18:1), Sphingomyelin [cytosol] -> Sm (D18:1/18:1), Sphingomyelin [extracellular] Closed in the default model.

3920. Transport of Sphingomyelin (D18:1/18:1), Vescicular
   Sm (D18:1/18:1), Sphingomyelin [extracellular] -> Sm (D18:1/18:1), Sphingomyelin [cytosol]
   Evidence: PMID 11581500, 10856719 Closed in the default model.

3921. Transport of Sphingomyelin (D18:1/18:1), Active, EC 3.6.3.44
   ATP [cytosol] + H2O [cytosol] + Sm (D18:1/18:1), Sphingomyelin [cytosol] -> ADP [cytosol] + H+ [cytosol] + Pi [cytosol] + Sm (D18:1/18:1), Sphingomyelin [extracellular]
   Genes: ABCB1 or ABCC1 Closed in the default model.

3922. Transport of Sphingomyelin (D18:1/20:0)
   Sm (D18:1/20:0), Sphingomyelin [cytosol] -> Sm (D18:1/20:0), Sphingomyelin [extracellular] Closed in the default model.

3923. Transport of Sphingomyelin (D18:1/20:0), Vescicular
   Sm (D18:1/20:0), Sphingomyelin [extracellular] -> Sm (D18:1/20:0), Sphingomyelin [cytosol]
   Evidence: PMID 11581500, 10856719 Closed in the default model.

3924. Transport of Sphingomyelin (D18:1/20:0), Active, EC 3.6.3.44
   ATP [cytosol] + H2O [cytosol] + Sm (D18:1/20:0), Sphingomyelin [cytosol] -> ADP [cytosol] + H+ [cytosol] + Pi [cytosol] + Sm (D18:1/20:0), Sphingomyelin [extracellular]
   Genes: ABCB1 or ABCC1 Closed in the default model.

3925. Transport of Sphingomyelin (D18:1/20:1)
   Sm (D18:1/20:1), Sphingomyelin [cytosol] -> Sm (D18:1/20:1), Sphingomyelin [extracellular] Closed in the default model.

3926. Transport of Sphingomyelin (D18:1/20:1), Vescicular
   Sm (D18:1/20:1), Sphingomyelin [extracellular] -> Sm (D18:1/20:1), Sphingomyelin [cytosol]
   Evidence: PMID 11581500, 10856719 Closed in the default model.

3927. Transport of Sphingomyelin (D18:1/20:1), Active, EC 3.6.3.44
   ATP [cytosol] + H2O [cytosol] + Sm (D18:1/20:1), Sphingomyelin [cytosol] -> ADP [cytosol] + H+ [cytosol] + Pi [cytosol] + Sm (D18:1/20:1), Sphingomyelin [extracellular]
   Genes: ABCB1 or ABCC1 Closed in the default model.

3928. Transport of Sphingomyelin (D18:1/21:0)
   Sm (D18:1/21:0), Sphingomyelin [cytosol] -> Sm (D18:1/21:0), Sphingomyelin [extracellular] Closed in the default model.

3929. Transport of Sphingomyelin (D18:1/21:0), Vescicular
   Sm (D18:1/21:0), Sphingomyelin [extracellular] -> Sm (D18:1/21:0), Sphingomyelin [cytosol]
   Evidence: PMID 11581500, 10856719 Closed in the default model.

3930. Transport of Sphingomyelin (D18:1/21:0), Active, EC 3.6.3.44
   ATP [cytosol] + H2O [cytosol] + Sm (D18:1/21:0), Sphingomyelin [cytosol] -> ADP [cytosol] + H+ [cytosol] + Pi [cytosol] + Sm (D18:1/21:0), Sphingomyelin [extracellular]
   Genes: ABCB1 or ABCC1 Closed in the default model.

3931. Transport of Sphingomyelin (D18:1/22:0)
   Sm (D18:1/22:0), Sphingomyelin [cytosol] -> Sm (D18:1/22:0), Sphingomyelin [extracellular] Closed in the default model.

3932. Transport of Sphingomyelin (D18:1/22:0), Vescicular Transport
   Sm (D18:1/22:0), Sphingomyelin [extracellular] -> Sm (D18:1/22:0), Sphingomyelin [cytosol]
   Evidence: PMID 11581500, 10856719 Closed in the default model.

3933. Transport of Sphingomyelin (D18:1/22:0), Active Transport, EC 3.6.3.44
   ATP [cytosol] + H2O [cytosol] + Sm (D18:1/22:0), Sphingomyelin [cytosol] -> ADP [cytosol] + H+ [cytosol] + Pi [cytosol] + Sm (D18:1/22:0), Sphingomyelin [extracellular]
   Genes: ABCB1 or ABCC1 Closed in the default model.

3934. Transport of Sphingomyelin (D18:1/22:1), EC 2.3.1.13
   Sm (D18:1/22:1), Sphingomyelin [cytosol] -> Sm (D18:1/22:1), Sphingomyelin [extracellular] Closed in the default model.

3935. Transport of Sphingomyelin (D18:1/22:1), Vescicular
   Sm (D18:1/22:1), Sphingomyelin [extracellular] -> Sm (D18:1/22:1), Sphingomyelin [cytosol]
   Evidence: PMID 11581500, 10856719 Closed in the default model.

3936. Transport of Sphingomyelin (D18:1/22:1), Active, EC 3.6.3.44
   ATP [cytosol] + H2O [cytosol] + Sm (D18:1/22:1), Sphingomyelin [cytosol] -> ADP [cytosol] + H+ [cytosol] + Pi [cytosol] + Sm (D18:1/22:1), Sphingomyelin [extracellular]
   Genes: ABCB1 or ABCC1 Closed in the default model.

3937. Transport of Sphingomyelin (D18:1/23:0)
   Sm (D18:1/23:0), Sphingomyelin [cytosol] -> Sm (D18:1/23:0), Sphingomyelin [extracellular] Closed in the default model.

3938. Transport of Sphingomyelin (D18:1/23:0), Vescicular
   Sm (D18:1/23:0), Sphingomyelin [extracellular] -> Sm (D18:1/23:0), Sphingomyelin [cytosol]
   Evidence: PMID 11581500, 10856719 Closed in the default model.

3939. Transport of Sphingomyelin (D18:1/23:0), Active, EC 3.6.3.44
   ATP [cytosol] + H2O [cytosol] + Sm (D18:1/23:0), Sphingomyelin [cytosol] -> ADP [cytosol] + H+ [cytosol] + Pi [cytosol] + Sm (D18:1/23:0), Sphingomyelin [extracellular]
   Genes: ABCB1 or ABCC1 Closed in the default model.

3940. Transport of Sphingomyelin (D18:0/24:0)
   Sm (D18:0/24:0), Sphingomyelin [cytosol] -> Sm (D18:0/24:0), Sphingomyelin [extracellular] Closed in the default model.

3941. Transport of Sphingomyelin (D18:0/24:0), Vescicular Transport
   Sm (D18:0/24:0), Sphingomyelin [extracellular] -> Sm (D18:0/24:0), Sphingomyelin [cytosol]
   Evidence: PMID 11581500, 10856719 Closed in the default model.

3942. Transport of Sphingomyelin (D18:0/24:0), Active Transport, EC 3.6.3.44
   ATP [cytosol] + H2O [cytosol] + Sm (D18:0/24:0), Sphingomyelin [cytosol] -> ADP [cytosol] + H+ [cytosol] + Pi [cytosol] + Sm (D18:0/24:0), Sphingomyelin [extracellular]
   Genes: ABCB1 or ABCC1 Closed in the default model.

3943. Transport of Sphingomyelin (D18:0/25:0)
   Sm (D18:0/25:0), Sphingomyelin [cytosol] -> Sm (D18:0/25:0), Sphingomyelin [extracellular] Closed in the default model.

3944. Transport of Sphingomyelin (D18:0/25:0), Vescicular Transport
   Sm (D18:0/25:0), Sphingomyelin [extracellular] -> Sm (D18:0/25:0), Sphingomyelin [cytosol]
   Evidence: PMID 11581500, 10856719 Closed in the default model.

3945. Transport of Sphingomyelin (D18:0/25:0), Active Transport, EC 3.6.3.44
   ATP [cytosol] + H2O [cytosol] + Sm (D18:0/25:0), Sphingomyelin [cytosol] -> ADP [cytosol] + H+ [cytosol] + Pi [cytosol] + Sm (D18:0/25:0), Sphingomyelin [extracellular]
   Genes: ABCB1 or ABCC1 Closed in the default model.

3946. Transport of 2-Hydroxy-Isocaproate, Extracellular, Uptake, EC 3.6.3.44
   2-Hydroxy-Isocaproate [extracellular] -> 2-Hydroxy-Isocaproate [cytosol] Closed in the default model.

3947. Transport of 2-Hydroxy-Isocaproate, Extracellular, Secretion
   2-Hydroxy-Isocaproate [cytosol] -> 2-Hydroxy-Isocaproate [extracellular] Closed in the default model.

3948. Facilitated Diffusion via Aquaporin into Extracellular Space, EC 3.6.3.44
   methylamine [cytosol] -> methylamine [extracellular]
   Genes: AQP8
   Evidence: PMID 15948717 Closed in the default model.

3949. Transport via Proton Antiport (Ammonium Transporter Rh Type C Or Type B) into Extracellular Space
   H+ [cytosol] + methylamine [extracellular] <-> H+ [extracellular] + methylamine [cytosol]
   Genes: RHBG or RHCG

3950. Uptake via Octn2 Transporter into Extracellular Space
   Na+ [extracellular] + hexadecenoylcarnitine(9) [extracellular] -> hexadecenoylcarnitine(9) [cytosol] + Na+ [cytosol]
   Genes: SLC1A5 or SLC22A5
   Evidence: PMID 9685390, 11306651 Closed in the default model.

3951. Passive Diffusion into Extracellular Space
   hexadecenoylcarnitine(9) [cytosol] <-> hexadecenoylcarnitine(9) [extracellular]
   Evidence: PMID 26037250

3952. Transport As Vitamin D
   calcitriol [extracellular] -> calcitriol [cytosol]
   Genes: NPC1L1 or SCARB1 or CD36 Closed in the default model.

3953. Assumed Passive Diffusion into Extracellular Space
   calcitriol [cytosol] -> calcitriol [extracellular]

3954. Transport of Apo B, Extracellular
   apoB100 [cytosol] -> apoB100 [extracellular] Closed in the default model.

3955. Transport of Apo B, Extracellular
   apoB100 [extracellular] -> apoB100 [cytosol] Closed in the default model.

3956. Transport of Apo C1, Extracellular
   apoC1 [cytosol] -> apoC1 [extracellular] Closed in the default model.

3957. Transport of Apo C1, Extracellular
   apoC1 [extracellular] -> apoC1 [cytosol] Closed in the default model.

3958. Transport of Apo C2, Extracellular
   apoC2 [cytosol] -> apoC2 [extracellular] Closed in the default model.

3959. Transport of Apo C2, Extracellular
   apoC2 [extracellular] -> apoC2 [cytosol] Closed in the default model.

3960. Transport of Apo C3, Extracellular
   apoC3 [cytosol] -> apoC3 [extracellular] Closed in the default model.

3961. Transport of Apo C3, Extracellular
   apoC3 [extracellular] -> apoC3 [cytosol] Closed in the default model.

3962. Transport of Apo E, Extracellular
   apoE [cytosol] -> apoE [extracellular]

3963. Transport of Apo E, Extracellular
   apoE [extracellular] -> apoE [cytosol] Closed in the default model.

3964. 12-Dehydrocholic acid ABC bile acid transporter
   ATP [cytosol] + H2O [cytosol] + 12-Dehydrocholic acid; 12-Oxodeoxycholic acid; 12oxo-3alpha,7alpha-Dihydroxy-5beta-cholan-24-oic acid [cytosol] -> ADP [cytosol] + H+ [cytosol] + Pi [cytosol] + 12-Dehydrocholic acid; 12-Oxodeoxycholic acid; 12oxo-3alpha,7alpha-Dihydroxy-5beta-cholan-24-oic acid [extracellular]
   Genes: ABCC2 or ABCB11 or ABCC3 or ABCC4
   Evidence: PMID 25210150, 26579438, 23506869 Closed in the default model.

3965. 12-Dehydrocholic acid transport via bicarbonate countertransport
   HCO3- [cytosol] + 12-Dehydrocholic acid; 12-Oxodeoxycholic acid; 12oxo-3alpha,7alpha-Dihydroxy-5beta-cholan-24-oic acid [extracellular] -> HCO3- [extracellular] + 12-Dehydrocholic acid; 12-Oxodeoxycholic acid; 12oxo-3alpha,7alpha-Dihydroxy-5beta-cholan-24-oic acid [cytosol]
   Genes: SLCO1B3 or SLCO1B1 or SLC51A or SLC51B
   Evidence: PMID 25210150, 26579438 Closed in the default model.

3966. 12-Dehydrocholic acid transport via sodium cotransport
   2 Na+ [extracellular] + 12-Dehydrocholic acid; 12-Oxodeoxycholic acid; 12oxo-3alpha,7alpha-Dihydroxy-5beta-cholan-24-oic acid [extracellular] -> 2 Na+ [cytosol] + 12-Dehydrocholic acid; 12-Oxodeoxycholic acid; 12oxo-3alpha,7alpha-Dihydroxy-5beta-cholan-24-oic acid [cytosol]
   Genes: SLC10A1 or SLC10A2
   Evidence: PMID 25210150, 26579438 Closed in the default model.

3967. 3-Dehydrochenodeoxycholic acid ABC bile acid transporter
   ATP [cytosol] + H2O [cytosol] + 3-Dehydrochenodeoxychollyc acid; 7oxo-3alpha-hydroxy-5beta-cholan-24-oic acid [cytosol] -> ADP [cytosol] + H+ [cytosol] + Pi [cytosol] + 3-Dehydrochenodeoxychollyc acid; 7oxo-3alpha-hydroxy-5beta-cholan-24-oic acid [extracellular]
   Genes: ABCC2 or ABCB11 or ABCC3 or ABCC4
   Evidence: PMID 25210150, 26579438, 23506869 Closed in the default model.

3968. 3-Dehydrochenodeoxycholic acid transport via bicarbonate countertransport
   HCO3- [cytosol] + 3-Dehydrochenodeoxychollyc acid; 7oxo-3alpha-hydroxy-5beta-cholan-24-oic acid [extracellular] -> HCO3- [extracellular] + 3-Dehydrochenodeoxychollyc acid; 7oxo-3alpha-hydroxy-5beta-cholan-24-oic acid [cytosol]
   Genes: SLCO1B3 or SLCO1B1 or SLC51A or SLC51B
   Evidence: PMID 25210150, 26579438 Closed in the default model.

3969. 3-Dehydrochenodeoxycholic acid transport via sodium cotransport
   2 Na+ [extracellular] + 3-Dehydrochenodeoxychollyc acid; 7oxo-3alpha-hydroxy-5beta-cholan-24-oic acid [extracellular] -> 2 Na+ [cytosol] + 3-Dehydrochenodeoxychollyc acid; 7oxo-3alpha-hydroxy-5beta-cholan-24-oic acid [cytosol]
   Genes: SLC10A1 or SLC10A2
   Evidence: PMID 25210150, 26579438 Closed in the default model.

3970. 3-Dehydrocholic acid  ABC bile acid transporter
   ATP [cytosol] + H2O [cytosol] + 3-Dehydrocholic acid; 3oxo-7alpha,12alpha-Dihydroxy-5beta-cholan-24-oic acid [cytosol] -> ADP [cytosol] + H+ [cytosol] + Pi [cytosol] + 3-Dehydrocholic acid; 3oxo-7alpha,12alpha-Dihydroxy-5beta-cholan-24-oic acid [extracellular]
   Genes: ABCC2 or ABCB11 or ABCC3 or ABCC4
   Evidence: PMID 25210150, 26579438, 23506869 Closed in the default model.

3971. 3-Dehydrocholic acid  transport via bicarbonate countertransport
   HCO3- [cytosol] + 3-Dehydrocholic acid; 3oxo-7alpha,12alpha-Dihydroxy-5beta-cholan-24-oic acid [extracellular] -> HCO3- [extracellular] + 3-Dehydrocholic acid; 3oxo-7alpha,12alpha-Dihydroxy-5beta-cholan-24-oic acid [cytosol]
   Genes: SLCO1B3 or SLCO1B1 or SLC51A or SLC51B
   Evidence: PMID 25210150, 26579438 Closed in the default model.

3972. 3-Dehydrocholic acid  transport via sodium cotransport
   2 Na+ [extracellular] + 3-Dehydrocholic acid; 3oxo-7alpha,12alpha-Dihydroxy-5beta-cholan-24-oic acid [extracellular] -> 2 Na+ [cytosol] + 3-Dehydrocholic acid; 3oxo-7alpha,12alpha-Dihydroxy-5beta-cholan-24-oic acid [cytosol]
   Genes: SLC10A1 or SLC10A2
   Evidence: PMID 25210150, 26579438 Closed in the default model.

3973. 3-dehydro-deoxycholic acid ABC bile acid transporter
   ATP [cytosol] + H2O [cytosol] + 3-dehydro-Deoxycholate [cytosol] -> ADP [cytosol] + H+ [cytosol] + Pi [cytosol] + 3-dehydro-Deoxycholate [extracellular]
   Genes: ABCC2 or ABCB11 or ABCC3
   Evidence: PMID 25210150, 26579438 Closed in the default model.

3974. 3-dehydro-deoxycholic acid transport via bicarbonate countertransport
   HCO3- [cytosol] + 3-dehydro-Deoxycholate [extracellular] -> HCO3- [extracellular] + 3-dehydro-Deoxycholate [cytosol]
   Genes: SLCO1B3 or SLCO1B1 or SLC51A or SLC51B
   Evidence: PMID 25210150, 26579438 Closed in the default model.

3975. 3-dehydro-deoxycholic acid transport via sodium cotransport
   2 Na+ [extracellular] + 3-dehydro-Deoxycholate [extracellular] -> 2 Na+ [cytosol] + 3-dehydro-Deoxycholate [cytosol]
   Genes: SLC10A1 or SLC10A2
   Evidence: PMID 25210150, 26579438 Closed in the default model.

3976. 3-dehydro-lithocholic acid ABC bile acid transporter
   ATP [cytosol] + H2O [cytosol] + 3-dehydro-Lithocholate [cytosol] -> ADP [cytosol] + H+ [cytosol] + Pi [cytosol] + 3-dehydro-Lithocholate [extracellular]
   Genes: ABCC2 or ABCB11 or ABCC3
   Evidence: PMID 25210150, 26579438 Closed in the default model.

3977. 3-dehydro-lithocholic acid transport via bicarbonate countertransport
   HCO3- [cytosol] + 3-dehydro-Lithocholate [extracellular] -> HCO3- [extracellular] + 3-dehydro-Lithocholate [cytosol]
   Genes: SLCO1B3 or SLCO1B1 or SLC51A or SLC51B
   Evidence: PMID 25210150, 26579438 Closed in the default model.

3978. 3-dehydro-lithocholic acid transport via sodium cotransport
   2 Na+ [extracellular] + 3-dehydro-Lithocholate [extracellular] -> 2 Na+ [cytosol] + 3-dehydro-Lithocholate [cytosol]
   Genes: SLC10A1 or SLC10A2
   Evidence: PMID 25210150, 26579438 Closed in the default model.

3979. 7-Dehydrochenodeoxycholic acid ABC bile acid transporter
   ATP [cytosol] + H2O [cytosol] + 7-Dehydrochenodeoxycholic acid; 7oxo-3alpha-hydroxy-5beta-cholan-24-oic acid [cytosol] -> ADP [cytosol] + H+ [cytosol] + Pi [cytosol] + 7-Dehydrochenodeoxycholic acid; 7oxo-3alpha-hydroxy-5beta-cholan-24-oic acid [extracellular]
   Genes: ABCC2 or ABCB11 or ABCC3 or ABCC4
   Evidence: PMID 25210150, 26579438, 23506869 Closed in the default model.

3980. 7-Dehydrochenodeoxycholic acid transport via bicarbonate countertransport
   HCO3- [cytosol] + 7-Dehydrochenodeoxycholic acid; 7oxo-3alpha-hydroxy-5beta-cholan-24-oic acid [extracellular] -> HCO3- [extracellular] + 7-Dehydrochenodeoxycholic acid; 7oxo-3alpha-hydroxy-5beta-cholan-24-oic acid [cytosol]
   Genes: SLCO1B3 or SLCO1B1 or SLC51A or SLC51B
   Evidence: PMID 25210150, 26579438 Closed in the default model.

3981. 7-Dehydrochenodeoxycholic acid transport via sodium cotransport
   2 Na+ [extracellular] + 7-Dehydrochenodeoxycholic acid; 7oxo-3alpha-hydroxy-5beta-cholan-24-oic acid [extracellular] -> 2 Na+ [cytosol] + 7-Dehydrochenodeoxycholic acid; 7oxo-3alpha-hydroxy-5beta-cholan-24-oic acid [cytosol]
   Genes: SLC10A1 or SLC10A2
   Evidence: PMID 25210150, 26579438 Closed in the default model.

3982. 7-Dehydrocholic acid ABC bile acid transporter
   ATP [cytosol] + H2O [cytosol] + 7-Dehydrocholic acid; 7-Oxodeoxycholic acid; 7oxo-3alpha,12alpha-Dihydroxy-5beta-cholan-24-oic acid [cytosol] -> ADP [cytosol] + H+ [cytosol] + Pi [cytosol] + 7-Dehydrocholic acid; 7-Oxodeoxycholic acid; 7oxo-3alpha,12alpha-Dihydroxy-5beta-cholan-24-oic acid [extracellular]
   Genes: ABCC2 or ABCB11 or ABCC3 or ABCC4
   Evidence: PMID 25210150, 26579438, 23506869 Closed in the default model.

3983. 7-Dehydrocholic acid transport via bicarbonate countertransport
   HCO3- [cytosol] + 7-Dehydrocholic acid; 7-Oxodeoxycholic acid; 7oxo-3alpha,12alpha-Dihydroxy-5beta-cholan-24-oic acid [extracellular] -> HCO3- [extracellular] + 7-Dehydrocholic acid; 7-Oxodeoxycholic acid; 7oxo-3alpha,12alpha-Dihydroxy-5beta-cholan-24-oic acid [cytosol]
   Genes: SLCO1B3 or SLCO1B1 or SLC51A or SLC51B
   Evidence: PMID 25210150, 26579438 Closed in the default model.

3984. 7-Dehydrocholic acid transport via sodium cotransport
   2 Na+ [extracellular] + 7-Dehydrocholic acid; 7-Oxodeoxycholic acid; 7oxo-3alpha,12alpha-Dihydroxy-5beta-cholan-24-oic acid [extracellular] -> 2 Na+ [cytosol] + 7-Dehydrocholic acid; 7-Oxodeoxycholic acid; 7oxo-3alpha,12alpha-Dihydroxy-5beta-cholan-24-oic acid [cytosol]
   Genes: SLC10A1 or SLC10A2
   Evidence: PMID 25210150, 26579438 Closed in the default model.

3985. Cholic acid 3-sulfate ABC bile acid transporter
   ATP [cytosol] + H2O [cytosol] + Cholic acid 3-sulfate [cytosol] -> ADP [cytosol] + H+ [cytosol] + Pi [cytosol] + Cholic acid 3-sulfate [extracellular]
   Genes: ABCC2 or ABCC3 or ABCG2 or ABCC4
   Evidence: PMID 19131563, 25210150 Closed in the default model.

3986. Cholic acid 3-sulfate transport via bicarbonate countertransport
   HCO3- [cytosol] + Cholic acid 3-sulfate [extracellular] -> HCO3- [extracellular] + Cholic acid 3-sulfate [cytosol]
   Genes: SLCO1B3 or SLCO1B1
   Evidence: PMID 19131563 Closed in the default model.

3987. Coprostanol ABC bile acid transporter
   ATP [cytosol] + H2O [cytosol] + Coprostanol [cytosol] -> ADP [cytosol] + H+ [cytosol] + Pi [cytosol] + Coprostanol [extracellular]
   Genes: ABCC2 or ABCB11 or ABCC3 or ABCC4
   Evidence: PMID 25210150, 26579438, 23506869 Closed in the default model.

3988. Coprostanol transport via bicarbonate countertransport
   HCO3- [cytosol] + Coprostanol [extracellular] -> HCO3- [extracellular] + Coprostanol [cytosol]
   Genes: SLCO1B3 or SLCO1B1 or SLC51A or SLC51B
   Evidence: PMID 25210150, 26579438 Closed in the default model.

3989. Coprostanol transport via sodium cotransport
   2 Na+ [extracellular] + Coprostanol [extracellular] -> 2 Na+ [cytosol] + Coprostanol [cytosol]
   Genes: SLC10A1 or SLC10A2
   Evidence: PMID 25210150, 26579438 Closed in the default model.

3990. Deoxycholic acid 3-sulfate ABC bile acid transporter
   ATP [cytosol] + H2O [cytosol] + Deoxycholic acid 3-sulfate [cytosol] -> ADP [cytosol] + H+ [cytosol] + Pi [cytosol] + Deoxycholic acid 3-sulfate [extracellular]
   Genes: ABCC2 or ABCC3 or ABCG2 or ABCC4
   Evidence: PMID 19131563, 25210150 Closed in the default model.

3991. Deoxycholic acid 3-sulfate transport via bicarbonate countertransport
   HCO3- [cytosol] + Deoxycholic acid 3-sulfate [extracellular] -> HCO3- [extracellular] + Deoxycholic acid 3-sulfate [cytosol]
   Genes: SLCO1B3 or SLCO1B1
   Evidence: PMID 19131563 Closed in the default model.

3992. Glycocholic acid 3-sulfate ABC bile acid transporter
   ATP [cytosol] + H2O [cytosol] + Glycocholic acid 3-sulfate [cytosol] -> ADP [cytosol] + H+ [cytosol] + Pi [cytosol] + Glycocholic acid 3-sulfate [extracellular]
   Genes: ABCC2 or ABCC3 or ABCG2 or ABCC4
   Evidence: PMID 19131563, 25210150 Closed in the default model.

3993. Glycocholic acid 3-sulfate transport via bicarbonate countertransport
   HCO3- [cytosol] + Glycocholic acid 3-sulfate [extracellular] -> HCO3- [extracellular] + Glycocholic acid 3-sulfate [cytosol]
   Genes: SLCO1B3 or SLCO1B1
   Evidence: PMID 19131563 Closed in the default model.

3994. Glycochenodeoxycholic acid 3-sulfate ABC bile acid transporter
   ATP [cytosol] + H2O [cytosol] + Glycochenodeoxycholic acid 3-sulfate [cytosol] -> ADP [cytosol] + H+ [cytosol] + Pi [cytosol] + Glycochenodeoxycholic acid 3-sulfate [extracellular]
   Genes: ABCC2 or ABCC3 or ABCG2 or ABCC4
   Evidence: PMID 19131563, 25210150 Closed in the default model.

3995. Glycochenodeoxycholic acid 3-sulfate via bicarbonate countertransport
   HCO3- [cytosol] + Glycochenodeoxycholic acid 3-sulfate [extracellular] -> HCO3- [extracellular] + Glycochenodeoxycholic acid 3-sulfate [cytosol]
   Genes: SLCO1B3 or SLCO1B1
   Evidence: PMID 19131563 Closed in the default model.

3996. Glycodeoxycholic acid 3-sulfate ABC bile acid transporter
   ATP [cytosol] + H2O [cytosol] + Glycodeoxycholic acid 3-sulfate [cytosol] -> ADP [cytosol] + H+ [cytosol] + Pi [cytosol] + Glycodeoxycholic acid 3-sulfate [extracellular]
   Genes: ABCC2 or ABCC3 or ABCG2 or ABCC4
   Evidence: PMID 19131563, 25210150 Closed in the default model.

3997. Glycodeoxycholic acid 3-sulfate via bicarbonate countertransport
   HCO3- [cytosol] + Glycodeoxycholic acid 3-sulfate [extracellular] -> HCO3- [extracellular] + Glycodeoxycholic acid 3-sulfate [cytosol]
   Genes: SLCO1B3 or SLCO1B1
   Evidence: PMID 19131563 Closed in the default model.

3998. Glycoursodeoxycholic acid 3-sulfate ABC bile acid transporter
   ATP [cytosol] + H2O [cytosol] + Glycoursodeoxycholic acid 3-sulfate [cytosol] -> ADP [cytosol] + H+ [cytosol] + Pi [cytosol] + Glycoursodeoxycholic acid 3-sulfate [extracellular]
   Genes: ABCC2 or ABCC3 or ABCG2 or ABCC4
   Evidence: PMID 19131563, 25210150 Closed in the default model.

3999. Glycoursodeoxycholic acid 3-sulfate via bicarbonate countertransport
   HCO3- [cytosol] + Glycoursodeoxycholic acid 3-sulfate [extracellular] -> HCO3- [extracellular] + Glycoursodeoxycholic acid 3-sulfate [cytosol]
   Genes: SLCO1B3 or SLCO1B1
   Evidence: PMID 19131563 Closed in the default model.

4000. hyocholic acid ABC bile acid transporter
   ATP [cytosol] + H2O [cytosol] + Hyocholic acid; gamma-Muricholate [cytosol] -> ADP [cytosol] + H+ [cytosol] + Pi [cytosol] + Hyocholic acid; gamma-Muricholate [extracellular]
   Genes: ABCC2 or ABCB11 or ABCC3
   Evidence: PMID 25210150, 26579438 Closed in the default model.

4001. hyocholic acid transport via bicarbonate countertransport
   HCO3- [cytosol] + Hyocholic acid; gamma-Muricholate [extracellular] -> HCO3- [extracellular] + Hyocholic acid; gamma-Muricholate [cytosol]
   Genes: SLCO1B3 or SLCO1B1 or SLC51A or SLC51B
   Evidence: PMID 25210150, 26579438 Closed in the default model.

4002. Bile salt transport (hyocholic acid)
   Hyocholic acid; gamma-Muricholate [cytosol] -> Hyocholic acid; gamma-Muricholate [endoplasmic reticulum]
   Evidence: PMID 15975683 Closed in the default model.

4003. hyocholic acid transport via sodium cotransport
   2 Na+ [extracellular] + Hyocholic acid; gamma-Muricholate [extracellular] -> 2 Na+ [cytosol] + Hyocholic acid; gamma-Muricholate [cytosol]
   Genes: SLC10A1 or SLC10A2
   Evidence: PMID 25210150, 26579438 Closed in the default model.

4004. Isochenodeoxycholic acid ABC bile acid transporter
   ATP [cytosol] + H2O [cytosol] + Isochenodeoxycholic acid; 3beta,7alpha-Dihydroxy-5beta-cholanic acid [cytosol] -> ADP [cytosol] + H+ [cytosol] + Pi [cytosol] + Isochenodeoxycholic acid; 3beta,7alpha-Dihydroxy-5beta-cholanic acid [extracellular]
   Genes: ABCC2 or ABCB11 or ABCC3 or ABCC4
   Evidence: PMID 25210150, 26579438, 23506869 Closed in the default model.

4005. Isochenodeoxycholic acid transport via bicarbonate countertransport
   HCO3- [cytosol] + Isochenodeoxycholic acid; 3beta,7alpha-Dihydroxy-5beta-cholanic acid [extracellular] -> HCO3- [extracellular] + Isochenodeoxycholic acid; 3beta,7alpha-Dihydroxy-5beta-cholanic acid [cytosol]
   Genes: SLCO1B3 or SLCO1B1 or SLC51A or SLC51B
   Evidence: PMID 25210150, 26579438 Closed in the default model.

4006. Isochenodeoxycholic acid transport via sodium cotransport
   2 Na+ [extracellular] + Isochenodeoxycholic acid; 3beta,7alpha-Dihydroxy-5beta-cholanic acid [extracellular] -> 2 Na+ [cytosol] + Isochenodeoxycholic acid; 3beta,7alpha-Dihydroxy-5beta-cholanic acid [cytosol]
   Genes: SLC10A1 or SLC10A2
   Evidence: PMID 25210150, 26579438 Closed in the default model.

4007. Isocholic acid ABC bile acid transporter
   ATP [cytosol] + H2O [cytosol] + Isochenodeoxycholic acid; 3beta,7alpha,12alpha-Trihydroxy-5beta-cholanic acid [cytosol] -> ADP [cytosol] + H+ [cytosol] + Pi [cytosol] + Isochenodeoxycholic acid; 3beta,7alpha,12alpha-Trihydroxy-5beta-cholanic acid [extracellular]
   Genes: ABCC2 or ABCB11 or ABCC3 or ABCC4
   Evidence: PMID 25210150, 26579438, 23506869 Closed in the default model.

4008. Isocholic acid transport via bicarbonate countertransport
   HCO3- [cytosol] + Isochenodeoxycholic acid; 3beta,7alpha,12alpha-Trihydroxy-5beta-cholanic acid [extracellular] -> HCO3- [extracellular] + Isochenodeoxycholic acid; 3beta,7alpha,12alpha-Trihydroxy-5beta-cholanic acid [cytosol]
   Genes: SLCO1B3 or SLCO1B1 or SLC51A or SLC51B
   Evidence: PMID 25210150, 26579438 Closed in the default model.

4009. Isocholic acid transport via sodium cotransport
   2 Na+ [extracellular] + Isochenodeoxycholic acid; 3beta,7alpha,12alpha-Trihydroxy-5beta-cholanic acid [extracellular] -> 2 Na+ [cytosol] + Isochenodeoxycholic acid; 3beta,7alpha,12alpha-Trihydroxy-5beta-cholanic acid [cytosol]
   Genes: SLC10A1 or SLC10A2
   Evidence: PMID 25210150, 26579438 Closed in the default model.

4010. Lithocholic acid 3-sulfate ABC bile acid transporter
   ATP [cytosol] + H2O [cytosol] + Lithocholic acid 3-sulfate [cytosol] -> ADP [cytosol] + H+ [cytosol] + Pi [cytosol] + Lithocholic acid 3-sulfate [extracellular]
   Genes: ABCC2 or ABCC3 or ABCG2 or ABCC4
   Evidence: PMID 19131563, 25210150 Closed in the default model.

4011. Lithocholic acid 3-sulfate transport via bicarbonate countertransport
   HCO3- [cytosol] + Lithocholic acid 3-sulfate [extracellular] -> HCO3- [extracellular] + Lithocholic acid 3-sulfate [cytosol]
   Genes: SLCO1B3 or SLCO1B1
   Evidence: PMID 19131563 Closed in the default model.

4012. Taurocholic acid 3-sulfate ABC bile acid transporter
   ATP [cytosol] + H2O [cytosol] + Taurocholic acid 3-sulfate [cytosol] -> ADP [cytosol] + H+ [cytosol] + Pi [cytosol] + Taurocholic acid 3-sulfate [extracellular]
   Genes: ABCC2 or ABCC3 or ABCG2 or ABCC4
   Evidence: PMID 19131563, 25210150 Closed in the default model.

4013. Taurocholic acid 3-sulfate transport via bicarbonate countertransport
   HCO3- [cytosol] + Taurocholic acid 3-sulfate [extracellular] -> HCO3- [extracellular] + Taurocholic acid 3-sulfate [cytosol]
   Genes: SLCO1B3 or SLCO1B1
   Evidence: PMID 19131563 Closed in the default model.

4014. Taurochenodeoxycholic acid 3-sulfate ABC bile acid transporter
   ATP [cytosol] + H2O [cytosol] + Taurochenodeoxycholic acid 3-sulfate [cytosol] -> ADP [cytosol] + H+ [cytosol] + Pi [cytosol] + Taurochenodeoxycholic acid 3-sulfate [extracellular]
   Genes: ABCC2 or ABCC3 or ABCG2 or ABCC4
   Evidence: PMID 19131563, 25210150 Closed in the default model.

4015. Taurochenodeoxycholic acid 3-sulfate transport via bicarbonate countertransport
   HCO3- [cytosol] + Taurochenodeoxycholic acid 3-sulfate [extracellular] -> HCO3- [extracellular] + Taurochenodeoxycholic acid 3-sulfate [cytosol]
   Genes: SLCO1B3 or SLCO1B1
   Evidence: PMID 19131563 Closed in the default model.

4016. Taurodeoxycholic acid 3-sulfate ABC bile acid transporter
   ATP [cytosol] + H2O [cytosol] + Taurodeoxycholic acid 3-sulfate [cytosol] -> ADP [cytosol] + H+ [cytosol] + Pi [cytosol] + Taurodeoxycholic acid 3-sulfate [extracellular]
   Genes: ABCC2 or ABCC3 or ABCG2 or ABCC4
   Evidence: PMID 19131563, 25210150 Closed in the default model.

4017. Taurodeoxycholic acid 3-sulfate transport via bicarbonate countertransport
   HCO3- [cytosol] + Taurodeoxycholic acid 3-sulfate [extracellular] -> HCO3- [extracellular] + Taurodeoxycholic acid 3-sulfate [cytosol]
   Genes: SLCO1B3 or SLCO1B1
   Evidence: PMID 19131563 Closed in the default model.

4018. taurohyocholic acid ABC bile acid transporter
   ATP [cytosol] + H2O [cytosol] + Taurohyocholic acid; N-(3alpha,6alpha,7alpha-Trihydroxy-5beta-cholan-24-oyl)taurine [cytosol] -> ADP [cytosol] + H+ [cytosol] + Pi [cytosol] + Taurohyocholic acid; N-(3alpha,6alpha,7alpha-Trihydroxy-5beta-cholan-24-oyl)taurine [extracellular]
   Genes: ABCC2 or ABCB11 or ABCC3
   Evidence: PMID 25210150, 26579438 Closed in the default model.

4019. taurohyocholic acid transport via bicarbonate countertransport
   HCO3- [cytosol] + Taurohyocholic acid; N-(3alpha,6alpha,7alpha-Trihydroxy-5beta-cholan-24-oyl)taurine [extracellular] -> HCO3- [extracellular] + Taurohyocholic acid; N-(3alpha,6alpha,7alpha-Trihydroxy-5beta-cholan-24-oyl)taurine [cytosol]
   Genes: SLCO1B3 or SLCO1B1 or SLC51A or SLC51B
   Evidence: PMID 25210150, 26579438 Closed in the default model.

4020. taurohyocholic acid transport via sodium cotransport
   2 Na+ [extracellular] + Taurohyocholic acid; N-(3alpha,6alpha,7alpha-Trihydroxy-5beta-cholan-24-oyl)taurine [extracellular] -> 2 Na+ [cytosol] + Taurohyocholic acid; N-(3alpha,6alpha,7alpha-Trihydroxy-5beta-cholan-24-oyl)taurine [cytosol]
   Genes: SLC10A1 or SLC10A2
   Evidence: PMID 25210150, 26579438 Closed in the default model.

4021. Tauroursodeoxycholic acid 3-sulfate ABC bile acid transporter
   ATP [cytosol] + H2O [cytosol] + Tauroursodeoxycholic acid 3-sulfate [cytosol] -> ADP [cytosol] + H+ [cytosol] + Pi [cytosol] + Tauroursodeoxycholic acid 3-sulfate [extracellular]
   Genes: ABCC2 or ABCC3 or ABCG2 or ABCC4
   Evidence: PMID 19131563, 25210150 Closed in the default model.

4022. Tauroursodeoxycholic acid 3-sulfate transport via bicarbonate countertransport
   HCO3- [cytosol] + Tauroursodeoxycholic acid 3-sulfate [extracellular] -> HCO3- [extracellular] + Tauroursodeoxycholic acid 3-sulfate [cytosol]
   Genes: SLCO1B3 or SLCO1B1
   Evidence: PMID 19131563 Closed in the default model.

4023. Ursocholic acid ABC bile acid transporter
   ATP [cytosol] + H2O [cytosol] + Ursocholic acid; 3alpha,7beta,12alpha-Trihydroxy-5beta-cholan-24-oic acid; 3alpha,7beta,12alpha-Trihydroxy-5beta-cholanic acid; 7beta-Hydroxyisocholic acid; 7-Epicholic acid [cytosol] -> ADP [cytosol] + H+ [cytosol] + Pi [cytosol] + Ursocholic acid; 3alpha,7beta,12alpha-Trihydroxy-5beta-cholan-24-oic acid; 3alpha,7beta,12alpha-Trihydroxy-5beta-cholanic acid; 7beta-Hydroxyisocholic acid; 7-Epicholic acid [extracellular]
   Genes: ABCC2 or ABCB11 or ABCC3 or ABCC4
   Evidence: PMID 25210150, 26579438, 23506869 Closed in the default model.

4024. Ursocholic acid transport via bicarbonate countertransport
   HCO3- [cytosol] + Ursocholic acid; 3alpha,7beta,12alpha-Trihydroxy-5beta-cholan-24-oic acid; 3alpha,7beta,12alpha-Trihydroxy-5beta-cholanic acid; 7beta-Hydroxyisocholic acid; 7-Epicholic acid [extracellular] -> HCO3- [extracellular] + Ursocholic acid; 3alpha,7beta,12alpha-Trihydroxy-5beta-cholan-24-oic acid; 3alpha,7beta,12alpha-Trihydroxy-5beta-cholanic acid; 7beta-Hydroxyisocholic acid; 7-Epicholic acid [cytosol]
   Genes: SLCO1B3 or SLCO1B1 or SLC51A or SLC51B
   Evidence: PMID 25210150, 26579438 Closed in the default model.

4025. Ursocholic acid transport via sodium cotransport
   2 Na+ [extracellular] + Ursocholic acid; 3alpha,7beta,12alpha-Trihydroxy-5beta-cholan-24-oic acid; 3alpha,7beta,12alpha-Trihydroxy-5beta-cholanic acid; 7beta-Hydroxyisocholic acid; 7-Epicholic acid [extracellular] -> 2 Na+ [cytosol] + Ursocholic acid; 3alpha,7beta,12alpha-Trihydroxy-5beta-cholan-24-oic acid; 3alpha,7beta,12alpha-Trihydroxy-5beta-cholanic acid; 7beta-Hydroxyisocholic acid; 7-Epicholic acid [cytosol]
   Genes: SLC10A1 or SLC10A2
   Evidence: PMID 25210150, 26579438 Closed in the default model.

4026. MAR10082
   ATP [cytosol] + H2O [cytosol] + omega-muricholic acid [cytosol] -> ADP [cytosol] + H+ [cytosol] + Pi [cytosol] + omega-muricholic acid [extracellular]
   Genes: ABCB11 or ABCC3
   Evidence: PMID 17404808, 19498215 Closed in the default model.

4027. MAR10118
   2 Na+ [extracellular] + omega-muricholic acid [extracellular] -> 2 Na+ [cytosol] + omega-muricholic acid [cytosol]
   Genes: SLC10A1
   Evidence: PMID 17404808, 19498215 Closed in the default model.

4028. MAR10103
   ATP [cytosol] + H2O [cytosol] + hyocholic acid [cytosol] -> ADP [cytosol] + H+ [cytosol] + Pi [cytosol] + hyocholic acid [extracellular]
   Genes: ABCB11 or ABCC3
   Evidence: PMID 17404808, 19498215 Closed in the default model.

4029. MAR10119
   2 Na+ [extracellular] + hyocholic acid [extracellular] -> 2 Na+ [cytosol] + hyocholic acid [cytosol]
   Genes: SLC10A1
   Evidence: PMID 17404808, 19498215 Closed in the default model.

4030. MAR10110
   ATP [cytosol] + H2O [cytosol] + dehydrocholic acid [cytosol] -> ADP [cytosol] + H+ [cytosol] + Pi [cytosol] + dehydrocholic acid [extracellular]
   Genes: ABCB11 or ABCC3
   Evidence: PMID 17404808, 19498215 Closed in the default model.

4031. MAR10120
   2 Na+ [extracellular] + dehydrocholic acid [extracellular] -> 2 Na+ [cytosol] + dehydrocholic acid [cytosol]
   Genes: SLC10A1
   Evidence: PMID 17404808, 19498215 Closed in the default model.

4032. MAR10125
   ATP [cytosol] + H2O [cytosol] + tauro-hyodeoxycholic acid [cytosol] -> ADP [cytosol] + H+ [cytosol] + Pi [cytosol] + tauro-hyodeoxycholic acid [extracellular]
   Genes: ABCB11 or ABCC3
   Evidence: PMID 17404808, 19498215 Closed in the default model.

4033. MAR10127
   2 Na+ [extracellular] + tauro-hyodeoxycholic acid [extracellular] -> 2 Na+ [cytosol] + tauro-hyodeoxycholic acid [cytosol]
   Genes: SLC10A1
   Evidence: PMID 17404808, 19498215 Closed in the default model.

Boundary reactions, extracellular, both ways: lathosterol.

Subsystem: Transport reactions